# Cardiolipin Biosynthesis CL(8:0/i-16:0/i-18:0/i-20:0) (SMP0513393)

Organism: Mus musculus
Category: Metabolite Pathway / Metabolic

## Summary
Cardiolipin (CL) is an important component of the inner mitochondrial membrane where it constitutes about 20% of the total lipid composition. It is essential for the optimal function of numerous enzymes that are involved in mitochondrial energy metabolism (Wikipedia). Cardiolipin biosynthesis occurs mainly in the mitochondria, but there also exists an alternative synthesis route for CDP-diacylglycerol that takes place in the endoplasmic reticulum. This second route may supplement this pathway. All membrane-localized enzymes are coloured dark green in the image. First, dihydroxyacetone phosphate (or glycerone phosphate) from glycolysis is used by the cytosolic enzyme glycerol-3-phosphate dehydrogenase [NAD(+)] to synthesize sn-glycerol 3-phosphate. Second, the mitochondrial outer membrane enzyme glycerol-3-phosphate acyltransferase esterifies an acyl-group to the sn-1 position of sn-glycerol 3-phosphate to form 1-acyl-sn-glycerol 3-phosphate (lysophosphatidic acid or LPA). Third, the enzyme 1-acyl-sn-glycerol-3-phosphate acyltransferase converts LPA into phosphatidic acid (PA or 1,2-diacyl-sn-glycerol 3-phosphate) by esterifying an acyl-group to the sn-2 position of the glycerol backbone. PA is then transferred to the inner mitochondrial membrane to continue cardiolipin synthesis. Fourth, magnesium-dependent phosphatidate cytidylyltransferase catalyzes the conversion of PA into CDP-diacylglycerol. Fifth, CDP-diacylglycerol--glycerol-3-phosphate 3-phosphatidyltransferase synthesizes phosphatidylglycerophosphate (PGP). Sixth, phosphatidylglycerophosphatase and protein-tyrosine phosphatase dephosphorylates PGP to form phosphatidylglycerol (PG). Last, cardiolipin synthase catalyzes the synthesis of cardiolipin by transferring a phosphatidyl group from a second CDP-diacylglycerol to PG. It requires a divalent metal cation cofactor.

## Reactions among these elements
1. Dihydroxyacetone phosphate + NADH => Glycerol 3-phosphate + NAD; enzyme: Glycerol-3-phosphate dehydrogenase [NAD(+)], cytoplasmic (Gpd1)
2. Octanoyl-CoA + Glycerol 3-phosphate => Coenzyme A + LysoPA(8:0/0:0); enzyme: Glycerol-3-phosphate acyltransferase (Gpam)
3. LysoPA(8:0/0:0) + Isohexadecanoyl-CoA => Coenzyme A + PA(8:0/i-16:0); enzyme: 1-Acyl-sn-glycerol-3-phosphate acyltransferase epsilon

## Proteins
Glycerol-3-phosphate dehydrogenase [NAD(+)], cytoplasmic (Gpd1, P13707); 1-Acyl-sn-glycerol-3-phosphate acyltransferase epsilon (Agpat5, Q9D1E8); Phosphatidate cytidylyltransferase 2 (Cds2, Q99L43); CDP-diacylglycerol--glycerol-3-phosphate 3-phosphatidyltransferase, mitochondrial (Pgs1, Q8BHF7); Phosphatidylglycerophosphatase and protein-tyrosine phosphatase 1 (Ptpmt1, Q66GT5)

## Metabolites
CDP-DG(i-18:0/i-20:0); Cytidine monophosphate; Cytidine triphosphate; Dihydroxyacetone phosphate; Glycerol 3-phosphate; Isohexadecanoyl-CoA; LysoPA(8:0/0:0); NAD; NADH; Octanoyl-CoA; PA(8:0/i-16:0); PG(16:0/16:0)

## References
PMID 3027100, PMID 3755721, PMID 3015943, PMID 1721057, PMID 16682971, PMID 16141072